The Consensus Genome-Scale Metabolic Model of Yeast (hongzhonglu/digital_cell_course): Vitamin b6 metabolism
Organism: Saccharomyces cerevisiae S288C
7 reactions and 3 genes.

- 4-(phosphonooxy)-L-threonine + H2O → 4-hydroxy-L-threonine + phosphate in the cytoplasm. 4-hydroxy-L-threonine synthase (EC 4.2.3.1), encoded by THR4. PMID 8082795. KEGG R05086; MetaNetX MNXR95024.
- H2O + oxygen + pyridoxamine 5'-phosphate → ammonium + hydrogen peroxide + pyridoxal 5'-phosphate in the cytoplasm. pyridoxamine 5'-phosphate oxidase (EC 1.4.3.5), encoded by PDX3. KEGG R00277; MetaNetX MNXR103355.
- oxygen + pyridoxine 5'-phosphate → hydrogen peroxide + pyridoxal 5'-phosphate in the cytoplasm. pyridoxine 5'-phosphate oxidase (EC 1.4.3.5), encoded by PDX3. KEGG R00278; MetaNetX MNXR102438. rxnDirection curated (PR #227)
- oxygen + pyridoxine → hydrogen peroxide + pyridoxal in the cytoplasm. pyridoxine oxidase (EC 1.4.3.5), encoded by PDX3. KEGG R01711; MetaNetX MNXR103363.
- ammonium + 2 H2O + 0.5 oxygen + pyridoxal → 2 hydrogen peroxide + pyridoxamine in the cytoplasm. pyridoxal oxidase (EC 1.4.3.5), encoded by PDX3. MetaNetX MNXR103365.
- NADP(+) + pyridoxine ⇌ H+ + NADPH + pyridoxal in the cytoplasm. Pyridoxine:NADP+ 4-oxidoreductase (EC 1.1.1.65), encoded by YPR127W. KEGG R01708; MetaNetX MNXR103366. added after new annotation (PR #142)
- H2O + pyridoxamine 5'-phosphate → phosphate + pyridoxamine in the cytoplasm. pyridoxamine phosphatase, no gene assigned. KEGG R02494; MetaNetX MNXR100763.